# Biosynthesis of secondary metabolites - Sinocyclocheilus anshuiensis (part 2 of 3)
KEGG pathway sanh01110
Organism: Sinocyclocheilus anshuiensis (Eukaryotes > Animals > Fishes > Cypriniformes)
Projected from a reference pathway through KEGG orthologs, so not all of it need apply to this organism.

[Further reactions]
* Oxaloacetate <=> Phosphoenolpyruvate. GTP + Oxaloacetate <=> GDP + Phosphoenolpyruvate + CO2 (R00431, EC 4.1.1.32). Catalysed by phosphoenolpyruvate carboxykinase (GTP): 107657833, 107691411, pck1 (107703124).
* Oxaloacetate <=> Phosphoenolpyruvate. ITP + Oxaloacetate <=> IDP + Phosphoenolpyruvate + CO2 (R00726, EC 4.1.1.32). Catalysed by phosphoenolpyruvate carboxykinase (GTP): 107657833, 107691411, pck1.
* Sinapyl alcohol <=> Syringyl lignin (R03919, EC 1.11.1.7). Catalysed by peroxiredoxin 6: prdx6 (107669156), 107679380, 107698266, 107698964.
* 3,4-Dihydroxy-L-phenylalanine <=> Dopamine. 3,4-Dihydroxy-L-phenylalanine <=> Dopamine + CO2 (R02080, EC 4.1.1.28). Catalysed by aromatic-L-amino-acid/L-tryptophan decarboxylase: ddc, 107704081.
* Dopamine <=> 3,4-Dihydroxyphenylacetaldehyde. Dopamine + H2O + Oxygen <=> 3,4-Dihydroxyphenylacetaldehyde + Ammonia + Hydrogen peroxide (R04300, EC 1.4.3.21, 1.4.3.4). Catalysed by monoamine oxidase: maoa (107673703), 107678040, 107688586, 107695498; primary-amine oxidase: 107658518, 107689706.
* L-Tyrosine <=> 3-(4-Hydroxyphenyl)pyruvate. L-Tyrosine + H2O + Oxygen <=> 3-(4-Hydroxyphenyl)pyruvate + Ammonia + Hydrogen peroxide (R00729, EC 1.4.3.2). Catalysed by L-amino-acid oxidase: 107657246, 107670951.
* L-Tyrosine <=> 3,4-Dihydroxy-L-phenylalanine. L-Tyrosine + Oxygen <=> 3,4-Dihydroxy-L-phenylalanine + H2O (R00731, EC 1.14.18.1). Catalysed by tyrosinase: 107669900, tyr (107670098).
* L-Tyrosine <=> 3-(4-Hydroxyphenyl)pyruvate. L-Tyrosine + 2-Oxoglutarate <=> 3-(4-Hydroxyphenyl)pyruvate + L-Glutamate (R00734, EC 2.6.1.1, 2.6.1.5). Catalysed by tyrosine aminotransferase: 107666226, 107684657; aspartate aminotransferase, cytoplasmic: 107665595, 107702745, 107702805; aspartate aminotransferase, mitochondrial: 107672286, got2a, got2b, 107702190.
* L-Tyrosine <=> Tyramine. L-Tyrosine <=> Tyramine + CO2 (R00736, EC 4.1.1.28). Catalysed by aromatic-L-amino-acid/L-tryptophan decarboxylase: ddc, 107704081.
* Tyramine <=> Dopamine. Tyramine + Oxygen + NADH + H+ <=> Dopamine + NAD+ + H2O (R02383, EC 1.14.18.1). Catalysed by tyrosinase: 107669900, tyr.
* L-Tyrosine <=> 3,4-Dihydroxy-L-phenylalanine. L-Tyrosine + Tetrahydrobiopterin + Oxygen <=> 3,4-Dihydroxy-L-phenylalanine + 4a-Hydroxytetrahydrobiopterin (R07212, EC 1.14.16.2). Catalysed by tyrosine 3-monooxygenase: th2 (107664872), th (107675254), 107688572, 107695848.
* Coniferyl alcohol <=> Guaiacyl lignin (R02596, EC 1.11.1.7). Catalysed by peroxiredoxin 6: prdx6, 107679380, 107698266, 107698964.
* 4-Coumaryl alcohol <=> p-Hydroxyphenyl lignin (R04007, EC 1.11.1.7). Catalysed by peroxiredoxin 6: prdx6, 107679380, 107698266, 107698964.
* Dimethylallyl diphosphate <=> tRNA containing 6-isopentenyladenosine. Dimethylallyl diphosphate + tRNA adenine <=> Diphosphate + tRNA containing 6-isopentenyladenosine (R01122, EC 2.5.1.75). Catalysed by tRNA dimethylallyltransferase: 107687082, trit1 (107691527).
* Menaquinone <=> Menaquinol. Menaquinone + H+ + NADH <=> Menaquinol + NAD+ (R02964, EC 1.6.5.2). Catalysed by NAD(P)H dehydrogenase (quinone): nqo1 (107663011), 107670699, 107695589.
* Menaquinol <=> 2,3-Epoxymenaquinone. 2,3-Epoxymenaquinone + Gla protein + H2O <=> Menaquinol + Gla protein precursor + CO2 + Oxygen (R09991, EC 4.1.1.90). Catalysed by vitamin K-dependent gamma-carboxylase: 107686456, 107688460.
* Menaquinone <=> 2,3-Epoxymenaquinone. 2,3-Epoxymenaquinone + Dithiothreitol <=> Menaquinone + Oxidized dithiothreitol + H2O (R09992, EC 1.17.4.4). Catalysed by vitamin-K-epoxide reductase (warfarin-sensitive): 107654009, vkorc1l1 (107654281), 107701846.
* Phylloquinol <=> Phylloquinone. Phylloquinone + NADH + H+ <=> Phylloquinol + NAD+ (R03816, EC 1.6.5.2). Catalysed by NAD(P)H dehydrogenase (quinone): nqo1, 107670699, 107695589.
* Phylloquinone <=> Vitamin K1 epoxide. Phylloquinone + Oxidized dithiothreitol + H2O <=> Vitamin K1 epoxide + Dithiothreitol (R03511, EC 1.17.4.4). Catalysed by vitamin-K-epoxide reductase (warfarin-sensitive): 107654009, vkorc1l1, 107701846.
* Phylloquinol <=> Vitamin K1 epoxide. Gla protein + Vitamin K1 epoxide + H2O <=> Gla protein precursor + Phylloquinol + CO2 + Oxygen (R05144, EC 4.1.1.90). Catalysed by vitamin K-dependent gamma-carboxylase: 107686456, 107688460.
* L-Histidine <=> Histamine. L-Histidine <=> Histamine + CO2 (R01167, EC 4.1.1.22). Catalysed by histidine decarboxylase: hdc (107703948).
* 2-Oxoglutarate <=> Succinyl-CoA. 2-Oxoglutarate + CoA + NAD+ <=> Succinyl-CoA + CO2 + NADH + H+ (R08549, EC 1.2.1.105). Catalysed by 2-oxoglutarate dehydrogenase E1 component: 107656768, 107658646, ogdhl (107683740), ogdha (107691557), 107702872; dihydrolipoyl dehydrogenase: 107659488, dld; 2-oxoglutarate dehydrogenase E2 component (dihydrolipoamide succinyltransferase): 107678142, 107702243.
* L-Glutamate <=> L-Glutamyl 5-phosphate. ATP + L-Glutamate <=> ADP + L-Glutamyl 5-phosphate (R00239, EC 2.7.2.11). Catalysed by delta-1-pyrroline-5-carboxylate synthetase: 107684039, 107702454.
* L-Glutamate <=> N-Acetyl-L-glutamate. Acetyl-CoA + L-Glutamate <=> CoA + N-Acetyl-L-glutamate (R00259, EC 2.3.1.1). Catalysed by N-acetylglutamate synthase: nags (107662425).
* Uroporphyrinogen I <=> Coproporphyrinogen I. Uroporphyrinogen I <=> Coproporphyrinogen I + 4 CO2 (R04972, EC 4.1.1.37). Catalysed by uroporphyrinogen decarboxylase: 107674254, 107679325.
* Coproporphyrinogen III <=> Coproporphyrin III. Coproporphyrinogen III + 3 Oxygen <=> Coproporphyrin III + 3 Hydrogen peroxide (R04178, EC 1.3.3.15). Catalysed by protoporphyrinogen/coproporphyrinogen III oxidase: 107666759.
* Heme <=> Biliverdin. Heme + 3 [Reduced NADPH---hemoprotein reductase] + 3 Oxygen <=> Biliverdin + CO + Fe2+ + 3 [Oxidized NADPH---hemoprotein reductase] + 3 H2O (R00311, EC 1.14.14.18). Catalysed by heme oxygenase 1: 107670922, hmox1b (107676725), 107703893; heme oxygenase 2: 107659301, 107678258, hmox2b (107695708).
* Heme <=> Heme O. Heme + H2O + trans,trans-Farnesyl diphosphate <=> Heme O + Diphosphate (R07411, EC 2.5.1.141). Catalysed by heme o synthase: 107692457, cox10 (107704238).
* Heme O <=> Heme A. Heme O + H2O + 2 Acceptor <=> Heme A + 2 Reduced acceptor (R07412, EC 1.17.99.9). Catalysed by heme a synthase: cox15 (107654079).
* 3-Phospho-D-glycerate <=> 3-Phospho-D-glyceroyl phosphate. ATP + 3-Phospho-D-glycerate <=> ADP + 3-Phospho-D-glyceroyl phosphate (R01512, EC 2.7.2.3). Catalysed by phosphoglycerate kinase: 107675189, 107697352.
* 3-Phospho-D-glycerate <=> 3-Phosphonooxypyruvate. 3-Phospho-D-glycerate + NAD+ <=> 3-Phosphonooxypyruvate + NADH + H+ (R01513, EC 1.1.1.95). Catalysed by D-3-phosphoglycerate dehydrogenase / 2-oxoglutarate reductase: phgdh (107656529), 107688964.
* L-Serine <=> Pyruvate. L-Serine <=> Pyruvate + Ammonia (R00220, EC 4.3.1.17, 4.3.1.19). Catalysed by threonine dehydratase: 107653187; L-serine/L-threonine ammonia-lyase: 107679995, 107693090.
* L-Serine <=> O-Phospho-L-serine. O-Phospho-L-serine + H2O <=> L-Serine + Orthophosphate (R00582, EC 3.1.3.3). Catalysed by phosphoserine phosphatase: psph (107701294).
* O-Phospho-L-serine <=> 3-Phosphonooxypyruvate. O-Phospho-L-serine + 2-Oxoglutarate <=> 3-Phosphonooxypyruvate + L-Glutamate (R04173, EC 2.6.1.52). Catalysed by phosphoserine aminotransferase: psat1 (107702920).
* L-Serine <=> L-Cysteine. L-Serine + Hydrogen sulfide <=> L-Cysteine + H2O (R00891, EC 4.2.1.22). Catalysed by cystathionine beta-synthase: 107654262, 107661289, 107667662, 107702723.
* L-Serine <=> L-Cystathionine. L-Serine + L-Homocysteine <=> L-Cystathionine + H2O (R01290, EC 4.2.1.22). Catalysed by cystathionine beta-synthase: 107654262, 107661289, 107667662, 107702723.
* L-Cystathionine <=> L-Cysteine. L-Cystathionine + H2O <=> L-Cysteine + Ammonia + 2-Oxobutanoate (R01001, EC 4.4.1.1). Catalysed by cystathionine gamma-lyase: 107673554, 107673555, 107685307.
* L-Cystathionine <=> L-Homocysteine. L-Cystathionine + H2O <=> L-Homocysteine + Ammonia + Pyruvate (R01286, EC 4.4.1.13). Catalysed by kynurenine---oxoglutarate transaminase / cysteine-S-conjugate beta-lyase / glutamine---phenylpyruvate transaminase: kyat1 (107691018), 107698888.
* L-Homocysteine <=> L-Methionine. 5-Methyltetrahydrofolate + L-Homocysteine <=> Tetrahydrofolate + L-Methionine (R00946, EC 2.1.1.13). Catalysed by 5-methyltetrahydrofolate--homocysteine methyltransferase: mtr (107674399).
* 2-Oxo-5-methylthiopentanoic acid <=> Homomethionine. 2-Oxo-5-methylthiopentanoic acid + L-Amino acid <=> Homomethionine + 2-Oxo acid (R08622, EC 2.6.1.-). Catalysed by branched-chain amino acid aminotransferase: 107659834, bcat1, 107680854, 107687634.
* L-Homocysteine <=> L-Methionine. Betaine + L-Homocysteine <=> N,N-Dimethylglycine + L-Methionine (R02821, EC 2.1.1.5). Catalysed by betaine-homocysteine S-methyltransferase: bhmt (107679462).
* L-Homocysteine <=> L-Methionine. S-Methyl-L-methionine + L-Homocysteine <=> 2 L-Methionine (R11063, EC 2.1.1.10). Catalysed by homocysteine S-methyltransferase: 107659029, 107692348.
* D-Glycerate <=> 2-Phospho-D-glycerate. D-Glycerate + ATP <=> 2-Phospho-D-glycerate + ADP (R08572, EC 2.7.1.165). Catalysed by glycerate 2-kinase: 107657765, glyctk (107667023).
* 2-Phospho-D-glycerate <=> Phosphoenolpyruvate. 2-Phospho-D-glycerate <=> Phosphoenolpyruvate + H2O (R00658, EC 4.2.1.11). Catalysed by enolase 1/2/3: 107660750, 107665170, eno2 (107666341), 107673591, 107683268, 107687463, eno3 (107694617), eno1a (107703060); enolase 4: eno4 (107663305).
* 2-Phospho-D-glycerate <=> 3-Phospho-D-glycerate (R01518, EC 5.4.2.11). Catalysed by 2,3-bisphosphoglycerate-dependent phosphoglycerate mutase: 107668811, 107673951, 107700776, pgam1b (107700858), 107703473, 107703810; bisphosphoglycerate/phosphoglycerate mutase: 107661509.
* Ammonia <=> L-Glutamine. L-Glutamine + H2O <=> L-Glutamate + Ammonia (R00256, EC 3.5.1.2, 6.3.5.5). Catalysed by glutaminase: 107653170, 107653599, 107657529, 107658399, 107660591, glsl (107666296), 107668075, 107687871, 107695273; carbamoyl-phosphate synthase / aspartate carbamoyltransferase / dihydroorotase: cad.
* L-Proline <=> (S)-1-Pyrroline-5-carboxylate. L-Proline + NAD+ <=> (S)-1-Pyrroline-5-carboxylate + NADH + H+ (R01248, EC 1.5.1.2). Catalysed by pyrroline-5-carboxylate reductase: 107657373, 107671247, pycr3 (107672945), 107675279.
* L-Proline <=> (S)-1-Pyrroline-5-carboxylate. L-Proline + NADP+ <=> (S)-1-Pyrroline-5-carboxylate + NADPH + H+ (R01251, EC 1.5.1.2). Catalysed by pyrroline-5-carboxylate reductase: 107657373, 107671247, pycr3, 107675279.
* L-Proline <=> (S)-1-Pyrroline-5-carboxylate. L-Proline + Quinone <=> (S)-1-Pyrroline-5-carboxylate + Hydroquinone (R01253, EC 1.5.5.2). Catalysed by proline dehydrogenase: prodha (107661597), prodhb (107704395).
* ATP + Glycerol <=> ADP + sn-Glycerol 3-phosphate (R00847, EC 2.7.1.30). Catalysed by glycerol kinase: 107667651, 107700103.
* ATP + Glycerone <=> ADP + Glycerone phosphate (R01011, EC 2.7.1.29). Catalysed by triose/dihydroxyacetone kinase / FAD-AMP lyase (cyclizing): tkfc (107675501).
* ADP <=> ATP. ATP + H2O <=> ADP + Orthophosphate (R00086, EC 3.6.1.15, 3.6.1.5). Catalysed by apyrase: 107657573, 107667330, 107673470, entpd1 (107684037), 107702455, 107704086; nucleoside-triphosphatase: ntpcr (107676305).
* ATP + 1-Acylglycerol <=> ADP + 1-Acyl-sn-glycerol 3-phosphate (R02757, EC 2.7.1.94). Catalysed by acylglycerol kinase: 107672175, agk (107686316).
* Links 1-Acylglycerol and Glycerol. 1-Acylglycerol + H2O <=> Glycerol + Fatty acid (R01351, EC 3.1.1.23). Catalysed by acylglycerol lipase: mgll (107669675), 107679569; abhydrolase domain-containing protein 16A: 107671189, abhd16a (107700175).
* Links Glycerol and D-Glyceraldehyde. Glycerol + NAD+ <=> D-Glyceraldehyde + NADH + H+ (R01036, EC 1.1.1.21). Catalysed by aldehyde reductase: 107676933, 107690495.
* Links D-Glyceraldehyde and D-Glycerate. D-Glyceraldehyde + NAD+ + H2O <=> D-Glycerate + NADH + H+ (R01752, EC 1.2.1.3). Catalysed by aldehyde dehydrogenase (NAD+): 107657568, 107658477, 107661754, 107662045, aldh3a2a, 107693504, 107702922, 107704805; aldehyde dehydrogenase family 9 member A1: 107668102, aldh9a1b, 107695268; aldehyde dehydrogenase family 7 member A1: aldh7a1.
* Links Glycerol and Triacylglycerol. Glycerol + Fatty acid <=> Triacylglycerol (R01350, EC 3.1.1.34). Catalysed by lipoprotein lipase: 107653621, 107665504, lpla (107665505), lplb (107687910), 107696683.
* Links Triacylglycerol and 1,2-Diacyl-sn-glycerol. Triacylglycerol + H2O <=> 1,2-Diacyl-sn-glycerol + Fatty acid (R02250, EC 3.1.1.3). Catalysed by bile salt-stimulated lipase: 107662085, 107665230, 107665247; patatin-like phospholipase domain-containing protein 3: pnpla3 (107656255), 107658728, 107679605; patatin-like phospholipase domain-containing protein 2: 107679605, 107665735, pnpla2 (107674849); hepatic triacylglycerol lipase: 107670742, 107687612, 107704188; endothelial lipase: 107667539, 107686385.
* 1,2-Diacyl-sn-glycerol <=> Phosphatidate. Phosphatidate + H2O <=> 1,2-Diacyl-sn-glycerol + Orthophosphate (R02239, EC 3.1.3.4). Catalysed by phospholipid phosphatase: plpp2a (107655856), 107657212, plpp1b (107661519), 107661820, 107667850, 107670514, 107676990, plpp1a (107685150), 107686491, 107697342, 107699401, 107704593; phosphatidate phosphatase LPIN: 107664080, 107666669, 107674073, lpin1b (107685350), 107686047, 107690826, 107697727; diacylglycerol diphosphate phosphatase / phosphatidate phosphatase: 107664704, plpp5 (107678050), 107687571, 107688790.
* Phosphatidylserine <=> Phosphatidylethanolamine. Phosphatidylserine <=> Phosphatidylethanolamine + CO2 (R02055, EC 4.1.1.65). Catalysed by phosphatidylserine decarboxylase: 107663775, 107691735.
* Phosphatidylethanolamine <=> Phosphatidate. Phosphatidylethanolamine + H2O <=> Ethanolamine + Phosphatidate (R02051, EC 3.1.4.4). Catalysed by phospholipase D1/2: 107661209, 107663402, 107663701, 107680234, 107681321, 107685440, 107688495; phospholipase D3/4: 107670592, pld4 (107678774), 107692499.
* Phosphatidate <=> CDP-diacylglycerol. CTP + Phosphatidate <=> Diphosphate + CDP-diacylglycerol (R01799, EC 2.7.7.41). Catalysed by phosphatidate cytidylyltransferase: 107654641, 107661230, 107663217, cds1 (107663388).
* Phosphatidylcholine <=> Phosphatidate. Phosphatidylcholine + H2O <=> Phosphatidate + Choline (R01310, EC 3.1.4.4). Catalysed by phospholipase D1/2: 107661209, 107663402, 107663701, 107680234, 107681321, 107685440, 107688495; phospholipase D3/4: 107670592, pld4, 107692499.
* Phosphatidate <=> 1-Acyl-sn-glycerol 3-phosphate. Phosphatidate + CoA <=> 1-Acyl-sn-glycerol 3-phosphate + Acyl-CoA (R02241, EC 2.3.1.51). Catalysed by lysophosphatidate acyltransferase: 107661611, 107675804; lysocardiolipin and lysophospholipid acyltransferase: lclat1 (107683857); lysophospholipid acyltransferase 1/2: 107655319, 107668249, mboat2 (107679816), 107693237; lysophosphatidic acid acyltransferase / lysophosphatidylinositol acyltransferase: 107676863, 107683742, 107692122; lysophosphatidiate acyltransferase: 107665182, agpat5 (107679426).
* 1,2-Diacyl-sn-glycerol <=> Phosphatidate. ATP + 1,2-Diacyl-sn-glycerol <=> ADP + Phosphatidate (R02240, EC 2.7.1.107). Catalysed by diacylglycerol kinase (ATP): 107653341, 107656176, 107656386, 107658284, dgki (107658929), dgkh (107661317), 107663995, 107668950, dgke (107669537), dgkzb (107670214), 107670897, 107671885, 107672245, 107673269, 107677386, 107683423, 107689597, 107691954, 107701198, 107701752, 107703288, 107704693.
* Links Triacylglycerol and 1,2-Diacyl-sn-glycerol. Triacylglycerol + CoA <=> 1,2-Diacyl-sn-glycerol + Acyl-CoA (R02251, EC 2.3.1.20). Catalysed by diacylglycerol O-acyltransferase 1: 107655125, 107671724, 107694771, 107704850; diacylglycerol O-acyltransferase 2: 107661213, 107663414, dgat2 (107686128), 107691652.
* Phosphatidylcholine <=> (9Z,12Z,15Z)-Octadecatrienoic acid. Phosphatidylcholine + H2O <=> 1-Acyl-sn-glycero-3-phosphocholine + (9Z,12Z,15Z)-Octadecatrienoic acid (R07859, EC 3.1.1.4). Catalysed by secretory phospholipase A2: pla2g12b (107660215), pla2g3 (107665777), 107665940, 107672398, 107674667, 107687982, 107687988, pla2g12a (107692613), 107694032, 107702679, 107703140, 107703141, 107703142, 107703381, 107704109; phospholipase B1, membrane-associated: 107654820, plb1 (107659236); cytosolic phospholipase A2: 107654280, pla2g4c (107656596), 107677770, 107689769, 107689812, 107693742, 107696149, 107698318, 107701849, 107701850, 107701851, 107701853; calcium-independent phospholipase A2: 107667889, 107704553; HRAS-like suppressor 3: 107676524, 107680588, 107680652, 107694489, 107703067.
* Phosphatidylcholine <=> (9Z,12Z,15Z)-Octadecatrienoic acid. Phosphatidylcholine + H2O <=> 2-Acyl-sn-glycero-3-phosphocholine + (9Z,12Z,15Z)-Octadecatrienoic acid (R07860, EC 3.1.1.32). Catalysed by HRAS-like suppressor 3: 107676524, 107680588, 107680652, 107694489, 107703067.
* Phosphatidylethanolamine <=> 1,2-Diacyl-sn-glycerol. Phosphatidylethanolamine + H2O <=> 1,2-Diacyl-sn-glycerol + Ethanolamine phosphate (R02052, EC 3.1.4.62). Catalysed by sphingomyelin synthase / ceramide phosphoethanolamine synthase / phosphatidylethanolamine phospholipase C: 107654047, 107670842, 107673184, sgms2a (107675923), 107684311, 107695526, 107702172; ceramide phosphoethanolamine synthase / phosphatidylethanolamine phospholipase C: samd8b (107659686), samd8a (107663302), 107676412.
* Phosphatidylethanolamine <=> Phosphatidyl-N-methylethanolamine. S-Adenosyl-L-methionine + Phosphatidylethanolamine <=> S-Adenosyl-L-homocysteine + Phosphatidyl-N-methylethanolamine (R02056, EC 2.1.1.17). Catalysed by phosphatidylethanolamine/phosphatidyl-N-methylethanolamine N-methyltransferase: pemt (107653979).
* Phosphatidyl-N-methylethanolamine <=> Phosphatidyl-N-dimethylethanolamine. S-Adenosyl-L-methionine + Phosphatidyl-N-methylethanolamine <=> S-Adenosyl-L-homocysteine + Phosphatidyl-N-dimethylethanolamine (R03424, EC 2.1.1.71). Catalysed by phosphatidylethanolamine/phosphatidyl-N-methylethanolamine N-methyltransferase: pemt.
* Phosphatidyl-N-dimethylethanolamine <=> Phosphatidylcholine. S-Adenosyl-L-methionine + Phosphatidyl-N-dimethylethanolamine <=> S-Adenosyl-L-homocysteine + Phosphatidylcholine (R01320, EC 2.1.1.71). Catalysed by phosphatidylethanolamine/phosphatidyl-N-methylethanolamine N-methyltransferase: pemt.
* Phosphatidylethanolamine <=> 1,2-Diacyl-sn-glycerol. CDP-ethanolamine + 1,2-Diacyl-sn-glycerol <=> CMP + Phosphatidylethanolamine (R02057, EC 2.7.8.1). Catalysed by ethanolaminephosphotransferase: 107656545, selenoi (107701725); choline/ethanolamine phosphotransferase: 107665002, cept1b (107667633), cept1a (107700268).
* Phosphatidylserine <=> Phosphatidylethanolamine. Phosphatidylethanolamine + L-Serine <=> Phosphatidylserine + Ethanolamine (R07376, EC 2.7.8.29). Catalysed by phosphatidylserine synthase 2: ptdss2 (107673288), 107680136.
* ADP <=> ATP. ATP + NDP <=> ADP + Nucleoside triphosphate (R00331, EC 2.7.4.6). Catalysed by nucleoside-diphosphate kinase: nme7 (107659027), 107660852, 107661191, nme4 (107661657), 107689099, 107692347, 107694445, 107695718, 107697297, nme6 (107701498), 107703638; adenylate/nucleoside-diphosphate kinase: ak9 (107698396).
* L-Ornithine <=> L-Glutamate 5-semialdehyde. L-Ornithine + 2-Oxoglutarate <=> L-Glutamate 5-semialdehyde + L-Glutamate (R00667, EC 2.6.1.13). Catalysed by ornithine--oxo-acid transaminase: oat (107674411), 107684577.
* L-Glutamate 5-semialdehyde <=> L-Glutamyl 5-phosphate. L-Glutamate 5-semialdehyde + Orthophosphate + NADP+ <=> L-Glutamyl 5-phosphate + NADPH + H+ (R03313, EC 1.2.1.41). Catalysed by delta-1-pyrroline-5-carboxylate synthetase: 107684039, 107702454.
* L-Ornithine <=> Putrescine. L-Ornithine <=> Putrescine + CO2 (R00670, EC 4.1.1.17). Catalysed by ornithine decarboxylase: 107687839, 107687948.
* N-Methylputrescine <=> 1-Methylpyrrolinium. N-Methylputrescine + Oxygen + H+ <=> 1-Methylpyrrolinium + Hydrogen peroxide + Ammonia (R04027, EC 1.4.3.21). Catalysed by primary-amine oxidase: 107658518, 107689706.
* S-Adenosylmethioninamine + Putrescine <=> Spermidine. S-Adenosylmethioninamine + Putrescine <=> 5'-Methylthioadenosine + Spermidine (R01920, EC 2.5.1.16). Catalysed by spermidine synthase: 107681959, 107695748.
* sn-Glycerol 3-phosphate <=> Glycerone phosphate. sn-Glycerol 3-phosphate + NAD+ <=> Glycerone phosphate + NADH + H+ (R00842, EC 1.1.1.8). Catalysed by glycerol-3-phosphate dehydrogenase (NAD+): gpd1l (107666803), 107668285, 107691309, 107694423, 107696907, gpd1b (107698578), 107701894.
* sn-Glycerol 3-phosphate <=> Glycerone phosphate. sn-Glycerol 3-phosphate + FAD <=> Glycerone phosphate + FADH2 (R00848, EC 1.1.5.3). Catalysed by glycerol-3-phosphate dehydrogenase: 107660071, 107688873.
* sn-Glycerol 3-phosphate <=> 1-Acyl-sn-glycerol 3-phosphate. sn-Glycerol 3-phosphate + Acyl-CoA <=> 1-Acyl-sn-glycerol 3-phosphate + CoA (R00851, EC 2.3.1.15). Catalysed by glycerol-3-phosphate O-acyltransferase 1/2: gpat2 (107657318), 107684126, gpam (107702461); glycerol-3-phosphate O-acyltransferase 3/4: 107658586, 107667588, gpat3 (107681182), 107683875, 107689060, 107702834, 107703471, agpat9l (107704894).
* D-Ribulose 5-phosphate <=> D-Xylulose 5-phosphate (R01529, EC 5.1.3.1). Catalysed by ribulose-phosphate 3-epimerase: rpe (107670698), 107695573.
* 4-Hydroxy-3-polyprenylbenzoate <=> 3,4-Dihydroxy-5-polyprenylbenzoate. 4-Hydroxy-3-polyprenylbenzoate + 2 Reduced [2Fe-2S] ferredoxin + Oxygen + 2 H+ <=> 3,4-Dihydroxy-5-polyprenylbenzoate + 2 Oxidized [2Fe-2S] ferredoxin + H2O (R08770, EC 1.14.15.45). Catalysed by 4-hydroxy-3-polyprenylbenzoate 5-hydroxylase / 2-methoxy-6-polyprenylphenol 4-hydroxylase: 107662636, coq6 (107664479).
* 3,4-Dihydroxy-5-polyprenylbenzoate <=> 3-Methoxy-4-hydroxy-5-polyprenylbenzoate. 3,4-Dihydroxy-5-polyprenylbenzoate + S-Adenosyl-L-methionine <=> 3-Methoxy-4-hydroxy-5-polyprenylbenzoate + S-Adenosyl-L-homocysteine (R08771, EC 2.1.1.114). Catalysed by polyprenyldihydroxybenzoate methyltransferase / 3-demethylubiquinol 3-O-methyltransferase: coq3 (107700757).
* 3-Methoxy-4-hydroxy-5-polyprenylbenzoate <=> 2-Polyprenyl-6-methoxyphenol. 3-Methoxy-4-hydroxy-5-polyprenylbenzoate <=> 2-Polyprenyl-6-methoxyphenol + CO2 (R08772, EC 4.1.1.130). Catalysed by 4-hydroxy-3-methoxy-5-polyprenylbenzoate decarboxylase: coq4 (107684361).
* 2-Polyprenyl-6-methoxyphenol <=> 2-Polyprenyl-6-methoxy-1,4-benzoquinone. 2-Polyprenyl-6-methoxyphenol + Oxygen <=> 2-Polyprenyl-6-methoxy-1,4-benzoquinone + H2O (R08773, EC 1.14.13.-). Catalysed by 4-hydroxy-3-polyprenylbenzoate 5-hydroxylase / 2-methoxy-6-polyprenylphenol 4-hydroxylase: 107662636, coq6.
* 2-Polyprenyl-6-methoxy-1,4-benzoquinone <=> 2-Polyprenyl-3-methyl-6-methoxy-1,4-benzoquinone. 2-Polyprenyl-6-methoxy-1,4-benzoquinone + S-Adenosyl-L-methionine <=> 2-Polyprenyl-3-methyl-6-methoxy-1,4-benzoquinone + S-Adenosyl-L-homocysteine (R08774). Catalysed by 2-methoxy-6-polyprenyl-1,4-benzoquinol methylase: coq5.
* 2-Polyprenyl-3-methyl-6-methoxy-1,4-benzoquinone <=> 2-Polyprenyl-3-methyl-5-hydroxy-6-methoxy-1,4-benzoquinone. 2-Polyprenyl-3-methyl-6-methoxy-1,4-benzoquinone + Reduced acceptor + Oxygen <=> 2-Polyprenyl-3-methyl-5-hydroxy-6-methoxy-1,4-benzoquinone + Acceptor + H2O (R08775, EC 1.14.13.-). Catalysed by 3-demethoxyubiquinol 3-hydroxylase: 107658455, coq7.
* 2-Polyprenyl-3-methyl-5-hydroxy-6-methoxy-1,4-benzoquinone <=> Ubiquinone. 2-Polyprenyl-3-methyl-5-hydroxy-6-methoxy-1,4-benzoquinone + S-Adenosyl-L-methionine <=> Ubiquinone + S-Adenosyl-L-homocysteine (R08781, EC 2.1.1.64). Catalysed by polyprenyldihydroxybenzoate methyltransferase / 3-demethylubiquinol 3-O-methyltransferase: coq3.
* 2-Polyprenyl-3-methyl-6-methoxy-1,4-benzoquinone <=> 2-Polyprenyl-3-methyl-5-hydroxy-6-methoxy-1,4-benzoquinone. 2-Polyprenyl-3-methyl-6-methoxy-1,4-benzoquinone + NADH + Oxygen <=> 2-Polyprenyl-3-methyl-5-hydroxy-6-methoxy-1,4-benzoquinone + NAD+ + H2O (R13408, EC 1.14.13.253). Catalysed by 3-demethoxyubiquinone 3-hydroxylase (NADH): 107658455, coq7.
* D-Fructose 6-phosphate <=> D-Fructose 1,6-bisphosphate. ATP + D-Fructose 6-phosphate <=> ADP + D-Fructose 1,6-bisphosphate (R00756, EC 2.7.1.11). Catalysed by 6-phosphofructokinase 1: 107667407, pfkmb (107673583), pfkla (107675136), pfkpb (107679396), 107681974, 107683490, pfkpa (107687511), pfkma (107695813), 107698463, pfklb (107702018).
* D-Fructose 1,6-bisphosphate <=> Glycerone phosphate + D-Glyceraldehyde 3-phosphate (R01068, EC 4.1.2.13). Catalysed by fructose-bisphosphate aldolase, class I: 107654538, 107660454, 107660459, 107661107, aldocb (107661747), 107661943, 107665267, aldoca (107672419), 107674678, 107689930, 107704813.
* D-Glyceraldehyde 3-phosphate <=> Glycerone phosphate (R01015, EC 5.3.1.1). Catalysed by triosephosphate isomerase (TIM): tpi1a (107665177), 107666351, 107672981, 107700200.
* D-Glyceraldehyde 3-phosphate <=> 3-Phospho-D-glyceroyl phosphate. D-Glyceraldehyde 3-phosphate + Orthophosphate + NAD+ <=> 3-Phospho-D-glyceroyl phosphate + NADH + H+ (R01061, EC 1.2.1.12). Catalysed by glyceraldehyde 3-phosphate dehydrogenase (phosphorylating): gapdh (107685520), 107699932; glyceraldehyde-3-phosphate dehydrogenase (phosphorylating), spermatogenic: 107666830, 107686531.
* D-Glyceraldehyde 3-phosphate + D-Fructose 6-phosphate <=> D-Erythrose 4-phosphate + D-Xylulose 5-phosphate. D-Fructose 6-phosphate + D-Glyceraldehyde 3-phosphate <=> D-Erythrose 4-phosphate + D-Xylulose 5-phosphate (R01067, EC 2.2.1.1). Catalysed by transketolase: 107671986, tkta (107694867), 107696380, 107699589.
* D-Glyceraldehyde 3-phosphate + Sedoheptulose 7-phosphate <=> D-Xylulose 5-phosphate + D-Ribose 5-phosphate. Sedoheptulose 7-phosphate + D-Glyceraldehyde 3-phosphate <=> D-Ribose 5-phosphate + D-Xylulose 5-phosphate (R01641, EC 2.2.1.1). Catalysed by transketolase: 107671986, tkta, 107696380, 107699589.
* D-Ribose 5-phosphate <=> 5-Phospho-alpha-D-ribose 1-diphosphate. ATP + D-Ribose 5-phosphate <=> AMP + 5-Phospho-alpha-D-ribose 1-diphosphate (R01049, EC 2.7.6.1). Catalysed by ribose-phosphate pyrophosphokinase: 107672505, 107674876, 107680398, 107684920.
* D-Ribose 5-phosphate <=> D-Ribulose 5-phosphate (R01056, EC 5.3.1.6). Catalysed by ribose 5-phosphate isomerase A: rpia (107671341), 107695020.
* D-Glyceraldehyde 3-phosphate + Sedoheptulose 7-phosphate <=> D-Erythrose 4-phosphate + D-Fructose 6-phosphate. Sedoheptulose 7-phosphate + D-Glyceraldehyde 3-phosphate <=> D-Erythrose 4-phosphate + D-Fructose 6-phosphate (R08575, EC 2.2.1.2). Catalysed by transaldolase: taldo1 (107681361), 107681435.
* D-Fructose 6-phosphate <=> D-Fructose 1,6-bisphosphate. D-Fructose 1,6-bisphosphate + H2O <=> D-Fructose 6-phosphate + Orthophosphate (R00762, EC 3.1.3.11). Catalysed by fructose-1,6-bisphosphatase I: 107655925, 107680540, 107681300, 107700070, 107700071, 107700920.
* L-2-Aminoadipate <=> 2-Oxoadipate. L-2-Aminoadipate + 2-Oxoglutarate <=> 2-Oxoadipate + L-Glutamate (R01939, EC 2.6.1.39). Catalysed by kynurenine/2-aminoadipate aminotransferase: aadat (107692820).
* 2-Oxoadipate <=> Glutaryl-CoA. 2-Oxoadipate + CoA + NAD+ <=> Glutaryl-CoA + CO2 + NADH + H+ (R01933, EC 1.2.1.-). Catalysed by dihydrolipoyl dehydrogenase: 107659488, dld; 2-oxoglutarate dehydrogenase E2 component (dihydrolipoamide succinyltransferase): 107678142, 107702243; 2-oxoadipate dehydrogenase E1 component: 107670224, 107673284.
* Glutaryl-CoA <=> Crotonoyl-CoA. Glutaryl-CoA + Electron-transferring flavoprotein <=> Crotonoyl-CoA + Reduced electron-transferring flavoprotein + CO2 (R02488, EC 1.3.8.6). Catalysed by glutaryl-CoA dehydrogenase: gcdhb (107653471), 107659974.
